Cardiolipin Biosynthesis CL(a-13:0/i-22:0/i-21:0/i-12:0) (SMP0048752, PW049660)

Organism: Homo sapiens
Category: Disease

Description
Cardiolipin (CL) is an important component of the inner mitochondrial membrane where it constitutes about 20% of the total lipid composition. It is essential for the optimal function of numerous enzymes that are involved in mitochondrial energy metabolism. (Wikipedia) Cardiolipin biosynthesis occurs mainly in the mitochondria, but there also exists an alternative synthesis route for CDP-diacylglycerol that takes place in the endoplasmic reticulum. This second route may supplement this pathway. All membrane-localized enzymes are coloured dark green in the image. First, dihydroxyacetone phosphate (or glycerone phosphate) from glycolysis is used by the cytosolic enzyme glycerol-3-phosphate dehydrogenase [NAD(+)] to synthesize sn-glycerol 3-phosphate. Second, the mitochondrial outer membrane enzyme glycerol-3-phosphate acyltransferase esterifies an acyl-group to the sn-1 position of sn-glycerol 3-phosphate to form 1-acyl-sn-glycerol 3-phosphate (lysophosphatidic acid or LPA). Third, the enzyme 1-acyl-sn-glycerol-3-phosphate acyltransferase converts LPA into phosphatidic acid (PA or 1,2-diacyl-sn-glycerol 3-phosphate) by esterifying an acyl-group to the sn-2 position of the glycerol backbone. PA is then transferred to the inner mitochondrial membrane to continue cardiolipin synthesis. Fourth, magnesium-dependent phosphatidate cytidylyltransferase catalyzes the conversion of PA into CDP-diacylglycerol. Fifth, CDP-diacylglycerol--glycerol-3-phosphate 3-phosphatidyltransferase synthesizes phosphatidylglycerophosphate (PGP). Sixth, phosphatidylglycerophosphatase and protein-tyrosine phosphatase dephosphorylates PGP to form phosphatidylglycerol (PG). Last, cardiolipin synthase catalyzes the synthesis of cardiolipin by transferring a phosphatidyl group from a second CDP-diacylglycerol to PG. It requires a divalent metal cation cofactor. Newly synthesized cardiolipins undergo remodeling, a process carried out by the enzyme tafazzin. A mutated tafazzin gene disrupts this post-synthetic remodeling and causes Barth syndrome (BTHS), an X-linked human disease (PMID: 16973164). BTHS patients seem to lack acyl specificity and consequently, many potential cardiolipin species can exist (PMID: 16226238).

Proteins
Phosphatidate cytidylyltransferase 2 (CDS2, O95674); Cardiolipin synthase (CRLS1, Q9UJA2); CDP-diacylglycerol--glycerol-3-phosphate 3-phosphatidyltransferase, mitochondrial (PGS1, Q32NB8); Glycerol-3-phosphate acyltransferase 1, mitochondrial (GPAM, Q9HCL2); Glycerol-3-phosphate dehydrogenase [NAD(+)], cytoplasmic (GPD1, P21695); Phosphatidylglycerophosphatase and protein-tyrosine phosphatase 1 (PTPMT1, Q8WUK0); 1-acyl-sn-glycerol-3-phosphate acyltransferase epsilon (AGPAT5, Q9NUQ2)

Metabolites
Anteisotridecanoyl-CoA; CDP-DG(a-13:0/i-22:0); CDP-DG(i-21:0/i-12:0); CL(a-13:0/i-22:0/i-21:0/i-12:0); Coenzyme A; Cytidine monophosphate; Cytidine triphosphate; Dihydroxyacetone phosphate; Glycerol 3-phosphate; Hydrogen Ion; Isodocosanoyl-CoA; LPA(a-13:0/0:0); NAD; NADH; PA(a-13:0/i-22:0); PG(a-13:0/i-22:0); PGP(a-13:0/i-22:0); Phosphate; Pyrophosphate; Water

Reactions
1. NADH + Dihydroxyacetone phosphate + Hydrogen Ion => NAD + Glycerol 3-phosphate; enzyme: Glycerol-3-phosphate dehydrogenase [NAD(+)], cytoplasmic (GPD1)
2. Anteisotridecanoyl-CoA + Glycerol 3-phosphate => Coenzyme A + LPA(a-13:0/0:0); enzyme: Glycerol-3-phosphate acyltransferase 1, mitochondrial (GPAM)
3. LPA(a-13:0/0:0) + Isodocosanoyl-CoA => Coenzyme A + PA(a-13:0/i-22:0); enzyme: 1-acyl-sn-glycerol-3-phosphate acyltransferase epsilon (AGPAT5)
4. Cytidine triphosphate + PA(a-13:0/i-22:0) => CDP-DG(a-13:0/i-22:0) + Pyrophosphate; enzyme: Phosphatidate cytidylyltransferase 2 (CDS2); EC 2.7.7.41
5. CDP-DG(a-13:0/i-22:0) + Glycerol 3-phosphate => PGP(a-13:0/i-22:0) + Cytidine monophosphate; enzyme: CDP-diacylglycerol--glycerol-3-phosphate 3-phosphatidyltransferase, mitochondrial (PGS1); EC 2.7.8.5
6. PGP(a-13:0/i-22:0) + Water => PG(a-13:0/i-22:0) + Phosphate; enzyme: Phosphatidylglycerophosphatase and protein-tyrosine phosphatase 1 (PTPMT1)
7. CDP-DG(i-21:0/i-12:0) + PG(a-13:0/i-22:0) => Cytidine monophosphate + CL(a-13:0/i-22:0/i-21:0/i-12:0); enzyme: Cardiolipin synthase (CRLS1)

Linked pathways
Glycolysis via Dihydroxyacetone phosphate

References
PMID 16678169, PMID 21173190, PMID 22409430, PMID 18238778, PMID 16460752, PMID 24549054, PMID 7772607, PMID 14702039, PMID 17974005